# Microbial metabolism in diverse environments - Cryptococcus decagattii (part 2 of 2)
KEGG pathway cdec01120
Organism: Cryptococcus decagattii (Eukaryotes > Fungi > Basidiomycetes > Tremellomycetes)
Derived from the reference map by orthology, which does not show that the pathway is active here.

Further reactions:
  Porphobilinogen <=> Hydroxymethylbilane. 4 Porphobilinogen + H2O <=> Hydroxymethylbilane + 4 Ammonia (R00084, EC 2.5.1.61). Catalysed by hydroxymethylbilane synthase: IAS62_001315 (89988090).
  Hydroxymethylbilane <=> Uroporphyrinogen III. Hydroxymethylbilane <=> Uroporphyrinogen III + H2O (R03165, EC 4.2.1.75). Catalysed by uroporphyrinogen-III synthase: IAS62_004978 (89991749).
  Uroporphyrinogen III <=> Precorrin 2. 2 S-Adenosyl-L-methionine + Uroporphyrinogen III <=> 2 S-Adenosyl-L-homocysteine + Precorrin 2 (R03194, EC 2.1.1.107). Catalysed by uroporphyrin-III C-methyltransferase: IAS62_000828 (89987604).
  Precorrin 2 <=> Sirohydrochlorin. Precorrin 2 + NAD+ <=> Sirohydrochlorin + NADH + H+ (R03947, EC 1.3.1.76). Catalysed by precorrin-2 dehydrogenase / sirohydrochlorin ferrochelatase: IAS62_003803 (89990575).
  Isocitrate <=> Glyoxylate. Isocitrate <=> Succinate + Glyoxylate (R00479, EC 4.1.3.1). Catalysed by isocitrate/methylisocitrate lyase: IAS62_002591 (89989364).
  Isocitrate <=> 2-Oxoglutarate. Isocitrate + NAD+ <=> 2-Oxoglutarate + CO2 + NADH + H+ (R00709, EC 1.1.1.41). Catalysed by isocitrate dehydrogenase (NAD+): IAS62_001960 (89988734), IAS62_005293 (89992063).
  3-Phospho-D-glycerate <=> 3-Phosphonooxypyruvate. 3-Phospho-D-glycerate + NAD+ <=> 3-Phosphonooxypyruvate + NADH + H+ (R01513, EC 1.1.1.95). Catalysed by D-3-phosphoglycerate dehydrogenase / 2-oxoglutarate reductase: IAS62_001658 (89988432).
  D-Fructose 6-phosphate <=> D-Erythrose 4-phosphate. D-Fructose 6-phosphate + Orthophosphate <=> Acetyl phosphate + D-Erythrose 4-phosphate + H2O (R00761, EC 4.1.2.22). Catalysed by xylulose-5-phosphate/fructose-6-phosphate phosphoketolase: IAS62_004425 (89991197), IAS62_004744 (89991515).
  D-Ribose 5-phosphate <=> 5-Phospho-alpha-D-ribose 1-diphosphate. ATP + D-Ribose 5-phosphate <=> AMP + 5-Phospho-alpha-D-ribose 1-diphosphate (R01049, EC 2.7.6.1). Catalysed by ribose-phosphate pyrophosphokinase: IAS62_002817 (89989590), IAS62_006204 (89992973).
  L-Pipecolate <=> (S)-2,3,4,5-Tetrahydropyridine-2-carboxylate. L-Pipecolate + Oxygen <=> (S)-2,3,4,5-Tetrahydropyridine-2-carboxylate + Hydrogen peroxide (R02204, EC 1.5.3.7). Catalysed by sarcosine oxidase / L-pipecolate oxidase: IAS62_000003 (89986779), IAS62_000655 (89987431), IAS62_000824 (89987600), IAS62_000936 (89987711).
  L-2-Aminoadipate 6-semialdehyde <=> L-2-Aminoadipate. L-2-Aminoadipate 6-semialdehyde + NAD+ + H2O <=> L-2-Aminoadipate + NADH + H+ (R03102, EC 1.2.1.31). Catalysed by aldehyde dehydrogenase family 7 member A1: IAS62_001698.
  L-2-Aminoadipate 6-semialdehyde <=> L-2-Aminoadipate. L-2-Aminoadipate 6-semialdehyde + NADP+ + H2O <=> L-2-Aminoadipate + NADPH + H+ (R03103, EC 1.2.1.31). Catalysed by aldehyde dehydrogenase family 7 member A1: IAS62_001698.
  Hydrogen sulfide + O-Acetyl-L-serine <=> Acetate + L-Cysteine. O-Acetyl-L-serine + Hydrogen sulfide <=> L-Cysteine + Acetate (R00897, EC 2.5.1.47). Catalysed by cysteine synthase: IAS62_000743 (89987519), IAS62_005503 (89992273).
  L-Serine <=> 5,10-Methylenetetrahydromethanopterin. L-Serine + 5,6,7,8-Tetrahydromethanopterin <=> 5,10-Methylenetetrahydromethanopterin + Glycine + H2O (R09099, EC 2.1.2.1). Catalysed by glycine hydroxymethyltransferase: IAS62_000040.
  2-Phospho-D-glycerate <=> 3-Phospho-D-glycerate (R01518, EC 5.4.2.12). Catalysed by 2,3-bisphosphoglycerate-independent phosphoglycerate mutase: IAS62_004762 (89991533).
  alpha-D-Glucose 6-phosphate <=> beta-D-Fructose 6-phosphate (R02740, EC 5.3.1.9). Catalysed by glucose-6-phosphate isomerase: IAS62_002165.
  3-Fumarylpyruvate <=> Fumarate + Pyruvate. 3-Fumarylpyruvate + H2O <=> Fumarate + Pyruvate (R01085, EC 3.7.1.5). Catalysed by acylpyruvate hydrolase: IAS62_000127 (89986903).
  4-Hydroxybenzoate <=> Phenol. 4-Hydroxybenzoate <=> Phenol + CO2 (R01238, EC 4.1.1.61). Catalysed by flavin prenyltransferase: IAS62_002632 (89989405).
  Formate <=> CO2. Formate + NAD+ <=> H+ + CO2 + NADH (R00519, EC 1.17.1.9). Catalysed by formate dehydrogenase: IAS62_004070 (89990842).
  S-(Hydroxymethyl)glutathione <=> S-Formylglutathione. S-(Hydroxymethyl)glutathione + NAD+ <=> S-Formylglutathione + NADH + H+ (R06983, EC 1.1.1.284). Catalysed by S-(hydroxymethyl)glutathione dehydrogenase / alcohol dehydrogenase: IAS62_005830 (89992599).
  S-Formylglutathione <=> Formate. S-Formylglutathione + H2O <=> Formate + Glutathione (R00527, EC 3.1.2.12). Catalysed by S-formylglutathione hydrolase: IAS62_005828 (89992597).
  5-Methyltetrahydrofolate <=> 5,10-Methylenetetrahydrofolate. 5-Methyltetrahydrofolate + NADP+ <=> 5,10-Methylenetetrahydrofolate + NADPH + H+ (R01224, EC 1.5.1.53). Catalysed by methylenetetrahydrofolate reductase (NADPH): IAS62_000629 (89987405), IAS62_001672 (89988446).
  D-Gluconic acid <=> 6-Phospho-D-gluconate. ATP + D-Gluconic acid <=> ADP + 6-Phospho-D-gluconate (R01737, EC 2.7.1.12). Catalysed by gluconokinase: IAS62_000876 (89987652).
  2-Dehydro-3-deoxy-D-gluconate <=> (4S)-4,6-Dihydroxy-2,5-dioxohexanoate. 2-Dehydro-3-deoxy-D-gluconate + NAD+ <=> (4S)-4,6-Dihydroxy-2,5-dioxohexanoate + NADH + H+ (R01542, EC 1.1.1.127). Catalysed by 2-dehydro-3-deoxy-D-gluconate 5-dehydrogenase: IAS62_003601 (89990373).
  L-Aspartate 4-semialdehyde <=> (2S,4S)-4-Hydroxy-2,3,4,5-tetrahydrodipicolinate. L-Aspartate 4-semialdehyde + Pyruvate <=> (2S,4S)-4-Hydroxy-2,3,4,5-tetrahydrodipicolinate + H2O (R10147, EC 4.3.3.7). Catalysed by 4-hydroxy-tetrahydrodipicolinate synthase: IAS62_005343 (89992113).
  Urate <=> 5-Hydroxyisourate. Urate + Oxygen + H2O <=> 5-Hydroxyisourate + Hydrogen peroxide (R02106, EC 1.7.3.3). Catalysed by urate oxidase: IAS62_002543 (89989316).
  5-Hydroxyisourate <=> 5-Hydroxy-2-oxo-4-ureido-2,5-dihydro-1H-imidazole-5-carboxylate. 5-Hydroxyisourate + H2O <=> 5-Hydroxy-2-oxo-4-ureido-2,5-dihydro-1H-imidazole-5-carboxylate (R06601, EC 3.5.2.17). Catalysed by 5-hydroxyisourate hydrolase: IAS62_004043 (89990815).
  (S)-Allantoin <=> Allantoate. (S)-Allantoin + H2O <=> Allantoate (R02425, EC 3.5.2.5). Catalysed by allantoinase: IAS62_006557 (89993325).
  Allantoate <=> (S)-Ureidoglycolate + Urea. Allantoate + H2O <=> (S)-Ureidoglycolate + Urea (R02422, EC 3.5.3.4). Catalysed by allantoicase: IAS62_000434 (89987210).
  Urea <=> HCO3- + Ammonia. Urea + 2 H2O <=> HCO3- + 2 Ammonia (R13420, EC 3.5.1.5). Catalysed by urease: IAS62_005577 (89992347).
  Ammonia <=> L-Glutamine. ATP + L-Glutamate + Ammonia <=> ADP + Orthophosphate + L-Glutamine (R00253, EC 6.3.1.2). Catalysed by glutamine synthetase: IAS62_001723 (89988497), IAS62_001982 (89988756).
  1,3,7-Trimethyluric acid <=> 3,6,8-Trimethylallantoin. 1,3,7-Trimethyluric acid + Oxygen + 2 H2O <=> 3,6,8-Trimethylallantoin + CO2 + Hydrogen peroxide (R07981, EC 1.7.3.3). Catalysed by urate oxidase: IAS62_002543.
  Acrylic acid <=> Acrylamide. Acrylic acid + Ammonia <=> Acrylamide + H2O (R05551, EC 3.5.1.4). Catalysed by amidase: IAS62_004542 (89991314), IAS62_005946 (89992715).
  3'-Phosphoadenylyl sulfate <=> Adenylyl sulfate. 3'-Phosphoadenylyl sulfate + H2O <=> Adenylyl sulfate + Orthophosphate (R00508, EC 3.1.3.7). Catalysed by 3'(2'), 5'-bisphosphate nucleotidase: IAS62_003389 (89990161).
  O-Succinyl-L-homoserine + Hydrogen sulfide <=> L-Homocysteine + Succinate (R01288, EC 2.5.1.48). Catalysed by cystathionine gamma-synthase: IAS62_001429 (89988204).
  Hydrogen sulfide <=> S-Sulfanylglutathione. Hydrogen sulfide + Glutathione + Quinone <=> S-Sulfanylglutathione + Hydroquinone (R11929, EC 1.8.5.8). Catalysed by eukaryotic sulfide quinone oxidoreductase: IAS62_005041 (89991812).
  Thiosulfate <=> Sulfite. Thiosulfate + Cyanide ion <=> Sulfite + Thiocyanate (R01931, EC 2.8.1.1). Catalysed by thiosulfate/3-mercaptopyruvate sulfurtransferase: IAS62_000283 (89987059).
  D-Glucose 1-phosphate <=> UDP-glucose. UTP + D-Glucose 1-phosphate <=> Diphosphate + UDP-glucose (R00289, EC 2.7.7.9). Catalysed by UTP--glucose-1-phosphate uridylyltransferase: IAS62_001164 (89987939).
  UDP-glucose <=> UDP-glucuronate. UDP-glucose + H2O + 2 NAD+ <=> UDP-glucuronate + 2 NADH + 2 H+ (R00286, EC 1.1.1.22). Catalysed by UDPglucose 6-dehydrogenase: IAS62_000802 (89987578).
  (R)-Lactate <=> Pyruvate. (R)-Lactate + NAD+ <=> Pyruvate + NADH + H+ (R00704, EC 1.1.1.28). Catalysed by D-lactate dehydrogenase: IAS62_001594 (89988369).
  Ethanol <=> Acetaldehyde. Ethanol + NADP+ <=> Acetaldehyde + NADPH + H+ (R00746, EC 1.1.1.2). Catalysed by alcohol dehydrogenase (NADP+): IAS62_001015 (89987790), IAS62_005020 (89991791).
  Ethanol <=> Acetaldehyde. Ethanol + NAD+ <=> Acetaldehyde + NADH + H+ (R00754, EC 1.1.1.1). Catalysed by S-(hydroxymethyl)glutathione dehydrogenase / alcohol dehydrogenase: IAS62_005830; alcohol dehydrogenase, propanol-preferring: IAS62_002615 (89989388), IAS62_004664 (89991436).
  D-Fructose 1-phosphate <=> Glycerone phosphate. D-Fructose 1-phosphate <=> Glycerone phosphate + D-Glyceraldehyde (R02568, EC 4.1.2.13). Catalysed by fructose-bisphosphate aldolase, class II: IAS62_001361, IAS62_003082.
  D-Glucono-1,5-lactone <=> D-Gluconic acid. D-Glucono-1,5-lactone + H2O <=> D-Gluconic acid (R01519, EC 3.1.1.17). Catalysed by gluconolactonase: IAS62_005267 (89992037).
  beta-D-Glucose <=> beta-D-Glucose 6-phosphate. ATP + beta-D-Glucose <=> ADP + beta-D-Glucose 6-phosphate (R01600, EC 2.7.1.1). Catalysed by hexokinase: IAS62_003320 (89990093), IAS62_005630 (89992400).
  alpha-D-Glucose <=> alpha-D-Glucose 6-phosphate. ATP + alpha-D-Glucose <=> ADP + alpha-D-Glucose 6-phosphate (R01786, EC 2.7.1.1). Catalysed by hexokinase: IAS62_003320, IAS62_005630.
  D-Glucose 1-phosphate <=> alpha-D-Glucose 6-phosphate (R00959, EC 5.4.2.2). Catalysed by phosphoglucomutase: IAS62_006449 (89993217).
  myo-Inositol <=> 2,4,6/3,5-Pentahydroxycyclohexanone. myo-Inositol + NAD+ <=> 2,4,6/3,5-Pentahydroxycyclohexanone + NADH + H+ (R01183, EC 1.1.1.18). Catalysed by myo-inositol 2-dehydrogenase / D-chiro-inositol 1-dehydrogenase: IAS62_001540 (89988315), IAS62_004648 (89991420), IAS62_005993 (89992762), IAS62_005994 (89992763).
  Pyridoxine <=> Pyridoxal. Pyridoxine + NADP+ <=> Pyridoxal + NADPH + H+ (R01708, EC 1.1.1.65). Catalysed by pyridoxine 4-dehydrogenase: IAS62_003622 (89990394), IAS62_005583 (89992353).
  Pyridoxamine <=> Pyridoxal. Pyridoxamine + H2O + Oxygen <=> Pyridoxal + Ammonia + Hydrogen peroxide (R01710, EC 1.4.3.5). Catalysed by pyridoxamine 5'-phosphate oxidase: IAS62_005262 (89992032), IAS62_005667 (89992437).
  Pyridoxine <=> Pyridoxal. Pyridoxine + Oxygen <=> Pyridoxal + Hydrogen peroxide (R01711, EC 1.4.3.5). Catalysed by pyridoxamine 5'-phosphate oxidase: IAS62_005262, IAS62_005667.
  L-Homoserine <=> O-Phospho-L-homoserine. ATP + L-Homoserine <=> ADP + O-Phospho-L-homoserine (R01771, EC 2.7.1.39). Catalysed by homoserine kinase: IAS62_002391 (89989164).
  O-Phospho-L-homoserine <=> L-Threonine. O-Phospho-L-homoserine + H2O <=> L-Threonine + Orthophosphate (R01466, EC 4.2.3.1). Catalysed by threonine synthase: IAS62_003168 (89989941).
  L-Threonine <=> Glycine. L-Threonine <=> Glycine + Acetaldehyde (R00751, EC 4.1.2.48). Catalysed by threonine aldolase: IAS62_001066 (89987841).
  L-Homoserine <=> L-Aspartate 4-semialdehyde. L-Homoserine + NAD+ <=> L-Aspartate 4-semialdehyde + NADH + H+ (R01773, EC 1.1.1.3). Catalysed by homoserine dehydrogenase: IAS62_005291 (89992061).
  L-Homoserine <=> L-Aspartate 4-semialdehyde. L-Homoserine + NADP+ <=> L-Aspartate 4-semialdehyde + NADPH + H+ (R01775, EC 1.1.1.3). Catalysed by homoserine dehydrogenase: IAS62_005291.
  L-Homoserine <=> O-Succinyl-L-homoserine. Succinyl-CoA + L-Homoserine <=> CoA + O-Succinyl-L-homoserine (R01777, EC 2.3.1.46). Catalysed by homoserine O-acetyltransferase/O-succinyltransferase: IAS62_000648 (89987424).
  Digalacturonate <=> D-Galacturonate. Digalacturonate + H2O <=> 2 D-Galacturonate (R07413, EC 3.2.1.67). Catalysed by galacturan 1,4-alpha-galacturonidase: IAS62_001279 (89988054).
  L-Rhamnofuranose <=> L-Rhamnono-1,4-lactone. L-Rhamnofuranose + NAD+ <=> L-Rhamnono-1,4-lactone + NADH + H+ (R03942, EC 1.1.1.173). Catalysed by L-rhamnose 1-dehydrogenase: IAS62_002340 (89989114).
  L-Rhamnonate <=> 2-Dehydro-3-deoxy-L-rhamnonate. L-Rhamnonate <=> 2-Dehydro-3-deoxy-L-rhamnonate + H2O (R03774, EC 4.2.1.90). Catalysed by L-rhamnonate dehydratase: IAS62_002339 (89989113).
  epsilon-Caprolactone <=> 6-Hydroxyhexanoic acid. epsilon-Caprolactone + H2O <=> 6-Hydroxyhexanoic acid (R03751, EC 3.1.1.17). Catalysed by gluconolactonase: IAS62_005267.
  6-Hydroxyhexanoic acid <=> Adipate semialdehyde. 6-Hydroxyhexanoic acid + NADP+ <=> Adipate semialdehyde + NADPH + H+ (R05231, EC 1.1.1.2). Catalysed by alcohol dehydrogenase (NADP+): IAS62_001015, IAS62_005020.
  4-Nitrophenyl phosphate <=> 4-Nitrophenol. 4-Nitrophenyl phosphate + H2O <=> 4-Nitrophenol + Orthophosphate (R03024, EC 3.1.3.41). Catalysed by 4-nitrophenyl phosphatase: IAS62_002197 (89988971), IAS62_002206 (89988980).
  D-Allose 6-phosphate <=> D-Allulose 6-phosphate (R09030, EC 5.3.1.6). Catalysed by ribose 5-phosphate isomerase B: IAS62_001599.
  3-Hydroxy-3-(4-methylpent-3-en-1-yl)glutaryl-CoA <=> 7-Methyl-3-oxo-6-octenoyl-CoA. 3-Hydroxy-3-(4-methylpent-3-en-1-yl)glutaryl-CoA <=> 7-Methyl-3-oxo-6-octenoyl-CoA + Acetate (R08090, EC 4.1.3.4). Catalysed by hydroxymethylglutaryl-CoA lyase: IAS62_000858 (89987634).
  3-Hydroxy-5-methylhex-4-enoyl-CoA <=> 5-Methyl-3-oxo-4-hexenoyl-CoA. 3-Hydroxy-5-methylhex-4-enoyl-CoA + NAD+ <=> 5-Methyl-3-oxo-4-hexenoyl-CoA + NADH + H+ (R08094, EC 1.1.1.35). Catalysed by 3-hydroxyacyl-CoA dehydrogenase: IAS62_002544.
  O-Phospho-L-serine <=> 3-Phosphonooxypyruvate. O-Phospho-L-serine + 2-Oxoglutarate <=> 3-Phosphonooxypyruvate + L-Glutamate (R04173, EC 2.6.1.52). Catalysed by phosphoserine aminotransferase: IAS62_005709 (89992479).
  Protoanemonin <=> cis-Acetylacrylate. Protoanemonin + H2O <=> cis-Acetylacrylate (R05510, EC 3.1.1.45). Catalysed by carboxymethylenebutenolidase: IAS62_001774 (89988548).
  cis-4-Carboxymethylenebut-2-en-4-olide <=> 2-Maleylacetate. cis-4-Carboxymethylenebut-2-en-4-olide + H2O <=> 2-Maleylacetate (R03893, EC 3.1.1.45). Catalysed by carboxymethylenebutenolidase: IAS62_001774.
  Chloroacetaldehyde <=> Chloroacetic acid. Chloroacetaldehyde + NAD+ + H2O <=> Chloroacetic acid + NADH + H+ (R05286, EC 1.2.1.3). Catalysed by aldehyde dehydrogenase (NAD+): IAS62_000463, IAS62_000657, IAS62_004114, IAS62_006263.
  trans-3-Chloro-2-propene-1-ol <=> trans-3-Chloroallyl aldehyde. trans-3-Chloro-2-propene-1-ol + NAD+ <=> trans-3-Chloroallyl aldehyde + NADH + H+ (R05233, EC 1.1.1.1). Catalysed by S-(hydroxymethyl)glutathione dehydrogenase / alcohol dehydrogenase: IAS62_005830; alcohol dehydrogenase, propanol-preferring: IAS62_002615, IAS62_004664.
  trans-3-Chloroallyl aldehyde <=> trans-3-Chloroacrylic acid. trans-3-Chloroallyl aldehyde + H2O <=> trans-3-Chloroacrylic acid + 2 H+ (R05237, EC 1.2.1.3). Catalysed by aldehyde dehydrogenase (NAD+): IAS62_000463, IAS62_000657, IAS62_004114, IAS62_006263.
  cis-3-Chloro-2-propene-1-ol <=> cis-3-Chloroallyl aldehyde. cis-3-Chloro-2-propene-1-ol + NAD+ <=> cis-3-Chloroallyl aldehyde + NADH + H+ (R05234, EC 1.1.1.1). Catalysed by S-(hydroxymethyl)glutathione dehydrogenase / alcohol dehydrogenase: IAS62_005830; alcohol dehydrogenase, propanol-preferring: IAS62_002615, IAS62_004664.
  cis-3-Chloroallyl aldehyde <=> cis-3-Chloroacrylic acid. cis-3-Chloroallyl aldehyde + H2O <=> cis-3-Chloroacrylic acid + 2 H+ (R05238, EC 1.2.1.3). Catalysed by aldehyde dehydrogenase (NAD+): IAS62_000463, IAS62_000657, IAS62_004114, IAS62_006263.
  2,4-Dichlorophenoxyacetate <=> 2,4-Dichlorophenol. 2,4-Dichlorophenoxyacetate + 2-Oxoglutarate + Oxygen <=> 2,4-Dichlorophenol + Glyoxylate + Succinate + CO2 (R05419, EC 1.14.11.-). Catalysed by 2,4-dichlorophenoxyacetate dioxygenase: IAS62_006076 (89992845).
  4-Chlorophenoxyacetate <=> 4-Chlorophenol. 4-Chlorophenoxyacetate + 2-Oxoglutarate + Oxygen <=> 4-Chlorophenol + Glyoxylate + Succinate + CO2 (R05493, EC 1.14.11.-). Catalysed by 2,4-dichlorophenoxyacetate dioxygenase: IAS62_006076.
  cis-2-Chloro-4-carboxymethylenebut-2-en-1,4-olide <=> 2-Chloromaleylacetate. cis-2-Chloro-4-carboxymethylenebut-2-en-1,4-olide + H2O <=> 2-Chloromaleylacetate (R05511, EC 3.1.1.45). Catalysed by carboxymethylenebutenolidase: IAS62_001774.
  trans-4-Carboxymethylenebut-2-en-4-olide <=> 2-Maleylacetate. trans-4-Carboxymethylenebut-2-en-4-olide + H2O <=> 2-Maleylacetate (R06838, EC 3.1.1.45). Catalysed by carboxymethylenebutenolidase: IAS62_001774.
  2,5-Dichloro-carboxymethylenebut-2-en-4-olide <=> 2,5-Dichloro-4-oxohex-2-enedioate. 2,5-Dichloro-carboxymethylenebut-2-en-4-olide + H2O <=> 2,5-Dichloro-4-oxohex-2-enedioate (R06835, EC 3.1.1.45). Catalysed by carboxymethylenebutenolidase: IAS62_001774.
  1-Hydroxymethylnaphthalene <=> 1-Naphthaldehyde. 1-Hydroxymethylnaphthalene + NAD+ <=> 1-Naphthaldehyde + NADH + H+ (R06917, EC 1.1.1.1). Catalysed by S-(hydroxymethyl)glutathione dehydrogenase / alcohol dehydrogenase: IAS62_005830; alcohol dehydrogenase, propanol-preferring: IAS62_002615, IAS62_004664.
  (2-Naphthyl)methanol <=> 2-Naphthaldehyde. (2-Naphthyl)methanol + NAD+ <=> 2-Naphthaldehyde + NADH + H+ (R06927, EC 1.1.1.1). Catalysed by S-(hydroxymethyl)glutathione dehydrogenase / alcohol dehydrogenase: IAS62_005830; alcohol dehydrogenase, propanol-preferring: IAS62_002615, IAS62_004664.
  2-Phenylacetamide <=> Phenylacetic acid. 2-Phenylacetamide + H2O <=> Phenylacetic acid + Ammonia (R02540, EC 3.5.1.4). Catalysed by amidase: IAS62_004542, IAS62_005946.
  Benzamide <=> Benzoate. Benzamide + H2O <=> Benzoate + Ammonia (R05590, EC 3.5.1.4). Catalysed by amidase: IAS62_004542, IAS62_005946.
  5-Fluoromuconolactone <=> 2-Maleylacetate. 5-Fluoromuconolactone + H2O <=> 2-Maleylacetate + Hydrofluoric acid (R08120, EC 3.1.1.45). Catalysed by carboxymethylenebutenolidase: IAS62_001774.
  4-Fluoromuconolactone <=> 2-Maleylacetate. 4-Fluoromuconolactone + H2O <=> 2-Maleylacetate + Hydrofluoric acid (R08121, EC 3.1.1.45). Catalysed by carboxymethylenebutenolidase: IAS62_001774.
  L-Fuconate <=> 2-Dehydro-3-deoxy-L-fuconate. L-Fuconate <=> 2-Dehydro-3-deoxy-L-fuconate + H2O (R03688, EC 4.2.1.68). Catalysed by L-fuconate dehydratase: IAS62_003155 (89989928).
  2,3,5-Trichlorodienelactone <=> 2,3,5-Trichloromaleylacetate. 2,3,5-Trichlorodienelactone + H2O <=> 2,3,5-Trichloromaleylacetate (R09136, EC 3.1.1.45). Catalysed by carboxymethylenebutenolidase: IAS62_001774.
  3-Chloro-2-methyldienelactone <=> 3-Chloro-2-methylmaleylacetate. 3-Chloro-2-methyldienelactone + H2O <=> 3-Chloro-2-methylmaleylacetate (R09220, EC 3.1.1.45). Catalysed by carboxymethylenebutenolidase: IAS62_001774.
  2-Chloro-5-methyl-cis-dienelactone <=> 2-Chloro-5-methylmaleylacetate. 2-Chloro-5-methyl-cis-dienelactone + H2O <=> 2-Chloro-5-methylmaleylacetate (R09222, EC 3.1.1.45). Catalysed by carboxymethylenebutenolidase: IAS62_001774.
  1D-chiro-Inositol <=> 1-Keto-D-chiro-inositol. 1D-chiro-Inositol + NAD+ <=> 1-Keto-D-chiro-inositol + NADH + H+ (R09951, EC 1.1.1.369). Catalysed by myo-inositol 2-dehydrogenase / D-chiro-inositol 1-dehydrogenase: IAS62_001540, IAS62_004648, IAS62_005993, IAS62_005994.
  L-Rhamnose <=> L-Rhamnono-1,4-lactone. L-Rhamnose + NADP+ <=> L-Rhamnono-1,4-lactone + NADPH + H+ (R10788, EC 1.1.1.377, 1.1.1.378). Catalysed by L-rhamnose 1-dehydrogenase: IAS62_002340.
  L-Rhamnose <=> L-Rhamnono-1,4-lactone. L-Rhamnose + NAD+ <=> L-Rhamnono-1,4-lactone + NADH + H+ (R10995, EC 1.1.1.378). Catalysed by L-rhamnose 1-dehydrogenase: IAS62_002340.

Other genes on the map:
  IAS62_002228 (89989002): L-glyceraldehyde reductase [K18107; EC 1.1.1.372]

Modules complete in this genome:
  Formaldehyde assimilation, xylulose monophosphate pathway (M00344)
  Pentose phosphate pathway (Pentose phosphate cycle) (M00004)
  Pentose phosphate pathway, oxidative phase, glucose-6P => ribulose-5P (M00006)
  Pentose phosphate pathway, non-oxidative phase, fructose-6P => ribose-5P (M00007)
  Assimilatory sulfate reduction, sulfate => H2S (M00176)
